Ubiquinone and other terpenoid-quinone biosynthesis in Actinoplanes friuliensis DSM 7358
Subsystem of KBase model GCF_000494755.1, a genome-scale metabolic model of Actinoplanes friuliensis DSM 7358. It holds 15 reactions and 13 genes.
The model file names no subsystems; reactions are grouped by the subsystem or pathway that their identifiers have in BiGG, VMH, KEGG or MetaCyc, so a group may be only a fragment of its pathway.

1. rxn03397_c0, EC 2.1.1.201
   S-Adenosyl-L-methionine + 2-Octaprenyl-6-methoxy-1,4-benzoquinone -> S-Adenosyl-homocysteine + H+ + 2-Octaprenyl-3-methyl-6-methoxy-1,4-benzoquinone  (cytosol)
   Genes: AFR_RS21025

2. 2-Octaprenyl-3-methyl-6-methoxy-1,4-benzoquinone ,NADPH2:oxygen oxidoreductase (rxn04139_c0), EC 1.14.13.-
   NADPH + O2 + H+ + 2-Octaprenyl-3-methyl-6-methoxy-1,4-benzoquinone -> H2O + NADP + 2-Octaprenyl-3-methyl-5-hydroxy-6-methoxy-1,4-benzoquinone  (cytosol)

3. 3-demethylubiquinone-9 3-o-methyltransferase (rxn11946_c0), EC 2.1.1.64
   S-Adenosyl-L-methionine + 2-Octaprenyl-3-methyl-5-hydroxy-6-methoxy-1,4-benzoquinone -> S-Adenosyl-homocysteine + H+ + Ubiquinone-8  (cytosol)

4. L-Tyrosine:2-oxoglutarate aminotransferase (rxn00527_c0), EC 2.6.1.1, 2.6.1.5, 2.6.1.57
   2-Oxoglutarate + L-Tyrosine <-> L-Glutamate + p-hydroxyphenylpyruvate  (cytosol)
   Genes: (AFR_RS23980 and AFR_RS19380 and AFR_RS10275 and AFR_RS11650 and AFR_RS11255 and AFR_RS27660) or (AFR_RS41370 and AFR_RS10220 and AFR_RS43450)

5. 4-Hydroxyphenylpyruvate:oxygen oxidoreductase (hydroxylating,decarboxylating) (rxn01827_c0), EC 1.13.11.27
   O2 + p-hydroxyphenylpyruvate <-> CO2 + Homogentisate  (cytosol)
   Genes: AFR_RS41355 and AFR_RS16150

6. S-adenosyl-L-methionine:3-(all-trans-octaprenyl)benzene-1,2-diol 2-O-methyltransferase (rxn03395_c0), EC 2.1.1.222
   S-Adenosyl-L-methionine + 2-Octaprenyl-6-hydroxyphenol -> S-Adenosyl-homocysteine + H+ + 2-Octaprenyl-6-methoxyphenol  (cytosol)

7. Chorismate hydroxymutase (rxn01258_c0), EC 5.4.4.2, 5.4.99.6
   Chorismate -> Isochorismate  (cytosol)

8. (1R,6R)-6-hydroxy-2-succinylcyclohexa-2,4-diene-1-carboxylate hydrolyase (2-succinylbenzoate-forming) (rxn02832_c0), EC 4.2.1.113
   SHCHC -> H2O + Succinylbenzoate  (cytosol)

9. O-Succinylbenzoate:CoA ligase (AMP-forming) (rxn02831_c0), EC 6.2.1.26
   ATP + CoA + Succinylbenzoate -> PPi + AMP + H+ + Succinylbenzoyl-CoA  (cytosol)

10. O-Succinylbenzoyl-CoA 1,4-dihydroxy-2-naphthoate-lyase (rxn02898_c0), EC 4.1.3.36
   Succinylbenzoyl-CoA -> CoA + 1-4-Dihydroxy-2-naphthoate  (cytosol)

11. rxn04673 (rxn04673_c0), EC 2.5.1.-
   1-4-Dihydroxy-2-naphthoate + Phytyl diphosphate -> CO2 + PPi + 2 H+ + Demethylphylloquinone  (cytosol)
   Genes: AFR_RS41520

12. rxn04674 (rxn04674_c0), EC 2.1.1.163
   S-Adenosyl-L-methionine + Demethylphylloquinone -> S-Adenosyl-homocysteine + H+ + Vitamin K1  (cytosol)
   Genes: AFR_RS21025

13. chorismate pyruvate-lyase (4-hydroxybenzoate-forming) (rxn00966_c0), EC 4.1.3.40
   Chorismate -> Pyruvate + 4-Hydroxybenzoate  (cytosol)

14. all-trans-octaprenyl-diphosphate:4-hydroxybenzoate 3-octaprenyltransferase (rxn03893_c0), EC 2.5.1.-, 2.5.1.39
   4-Hydroxybenzoate + Farnesylfarnesylgeraniol -> PPi + H+ + 3-Octaprenyl-4-hydroxybenzoate  (cytosol)

15. 3-octaprenyl-4-hydroxybenzoate carboxy-lyase (rxn03393_c0), EC 4.1.1.-
   H+ + 3-Octaprenyl-4-hydroxybenzoate -> CO2 + 2-Octaprenylphenol  (cytosol)